One subsystem of Leaf129 (apachecolab/GEM-Generation-Pipeline), a genome-scale metabolic model of an organism or community that the file does not name: 26 reactions and 28 genes.

reaction | equation | compartment | EC | gene rule | PMID
Alcohol dehydrogenase (ethanol) | Ethanol + NAD+ <=> Acetaldehyde + H+ + NADH | cytosol | 1.1.1.1, 1.1.1.71 | WP_043185129.1 or WP_056843655.1 | -
Aldehyde dehydrogenase (acetaldehyde, NAD) | Acetaldehyde + H_2O + NAD+ => Acetate + 2 H+ + NADH | cytosol | 1.2.1.3, 1.2.1.5 | WP_049860062.1 or WP_049860826.1 or WP_056844550.1 | -
Acetyl-CoA synthetase | Acetate + ATP + CoA => Acetyl-CoA + AMP + Diphosphate | cytosol | 6.2.1.1 | WP_056843945.1 | -
Pyruvate dehydrogenase (dihydrolipoamide) reversible | S-Acetyldihydrolipoamide + CoA <=> Acetyl-CoA + Dihydrolipoamide | cytosol | 2.3.1.12, 2.3.1.168 | WP_056844632.1 | -
Aldehyde dehydrogenase (acetaldehyde, NADP) | Acetaldehyde + H_2O + NADP+ => Acetate + 2 H+ + NADPH | cytosol | 1.2.1.-, 1.2.1.4, 1.2.1.5 | WP_049860062.1 or WP_056842246.1 or WP_056843975.1 | -
Enolase | D-Glycerate 2-phosphate <=> H_2O + Phosphoenolpyruvate | cytosol | 4.2.1.11 | WP_049862273.1 or WP_056843725.1 | -
Fructose-bisphosphatase | D-Fructose 1,6-bisphosphate + H_2O => D-Fructose 6-phosphate + Phosphate | cytosol | 3.1.3.11 | WP_049861729.1 or WP_056842540.1 | -
Glucose-6-phosphate isomerase | D-Glucose 6-phosphate <=> D-Fructose 6-phosphate | cytosol | 5.3.1.9 | WP_049858677.1 | -
Glucose-1-phosphatase | D-Glucose 1-phosphate + H_2O => D-Glucose + Phosphate | cytosol | 3.1.3.10 | WP_056842540.1 | -
Glucose-6-phosphate phosphatase | D-Glucose 6-phosphate + H_2O => D-Glucose + Phosphate | cytosol | 3.1.3.58, 3.1.3.9 | WP_056842540.1 | -
Phosphoenolpyruvate synthase | ATP + H_2O + Pyruvate => AMP + 2 H+ + Phosphoenolpyruvate + Phosphate | cytosol | 2.7.9.2 | WP_056843605.1 | -
DGTP:pyruvate 2-O-phosphotransferase, cytosol | DGDP + H+ + Phosphoenolpyruvate => DGTP + Pyruvate | cytosol | 2.7.1.40 | WP_056843378.1 | -
L-lactate dehydrogenase | L-Lactate + NAD+ <=> H+ + NADH + Pyruvate | cytosol | 1.1.1.27 | WP_056842445.1 | -
Pyruvate dehydrogenase | CoA + NAD+ + Pyruvate => Acetyl-CoA + CO_2 + NADH | cytosol | 1.2.1.51, 1.2.4.1, 1.8.1.4, 2.3.1.12 | (WP_056844631.1 and WP_056844632.1) or (WP_049859857.1 and WP_056844631.1 and WP_056844632.1) | -
Pyruvate dehydrogenase (lipoamide) | H+ + Lipoamide + Pyruvate => S-Acetyldihydrolipoamide + CO_2 | cytosol | 1.2.4.1 | WP_056844631.1 | -
Pyruvate kinase | ADP + H+ + Phosphoenolpyruvate => ATP + Pyruvate | cytosol | 2.7.1.40 | WP_056843378.1 | -
Fructose-1-phosphate kinase | ATP + D-Fructose 1-phosphate => ADP + D-Fructose 1,6-bisphosphate + H+ | cytosol | 2.7.1.56 | WP_056844123.1 | -
Fructose-bisphosphate aldolase | D-Fructose 1,6-bisphosphate <=> Dihydroxyacetone phosphate + Glyceraldehyde 3-phosphate | cytosol | 4.1.2.13 | WP_049861417.1 | -
Triose-phosphate isomerase | Dihydroxyacetone phosphate <=> Glyceraldehyde 3-phosphate | cytosol | 5.3.1.1 | WP_049858669.1 | -
Glyceraldehyde-3-phosphate dehydrogenase | Glyceraldehyde 3-phosphate + NAD+ + Phosphate <=> 3-Phospho-D-glyceroyl phosphate + H+ + NADH | cytosol | 1.2.1.12, 1.2.1.59 | WP_049859146.1 or WP_056844958.1 | -
Phosphoglycerate kinase | 3-Phospho-D-glycerate + ATP <=> 3-Phospho-D-glyceroyl phosphate + ADP | cytosol | 2.7.2.3 | WP_049861421.1 | -
Glucose 6 phosphate isomerase | D-Glucose 6-phosphate <=> Beta D glucose 6 phosphate | cytosol | 5.1.3.15, 5.3.1.9 | WP_049858677.1 | -
B phosphoglucomutase | Beta D glucose 6 phosphate <=> Beta D Glucose 1 phosphate | cytosol | 5.4.2.6 | WP_056842794.1 | -
Aldose 1-epimerase (galactose) | Beta D-Galactose => D-Galactose | cytosol | 5.1.3.3 | WP_056842760.1 | -
Aldose 1-epimerase | Alpha D-glucose <=> D-Glucose | cytosol | 5.1.3.3 | WP_056842760.1 | -
Phosphoglycerate mutase | D-Glycerate 2-phosphate <=> 3-Phospho-D-glycerate | cytosol | 5.4.2.1, 5.4.2.11, 5.4.2.12 | WP_056844455.1 | -

Genes: WP_056843945.1, WP_056843378.1, WP_043185129.1, WP_056843655.1, WP_049860062.1, WP_049860826.1, WP_056844550.1, WP_056842246.1, WP_056843975.1, WP_049862273.1, WP_056843725.1, WP_049861417.1, WP_049861729.1, WP_056842540.1, WP_056844123.1, WP_049858677.1, WP_056842760.1, WP_049859146.1, WP_056844958.1, WP_056842445.1, WP_056844631.1, WP_056844632.1, WP_049859857.1, WP_049861421.1, WP_056844455.1, WP_056842794.1, WP_056843605.1, WP_049858669.1

Subsystem: Glycolysis/gluconeogenesis